One subsystem of filtered-Reactions.tbl (DriesClose/Validation-PaRMMoSaHN), a genome-scale metabolic model of an organism or community that the file does not name: 3 reactions.

- ATP + CoA + Acetate => PPi + H+ + AMP + Acetyl-CoA in the cytosol. Acetate:CoA ligase (AMP-forming) (EC 6.2.1.1), no gene assigned.
- ATP + Acetate => PPi + Acetyl adenylate in the cytosol. ATP:acetate adenylyltransferase (EC 6.2.1.1), no gene assigned.
- CoA + Acetyl adenylate => H+ + AMP + Acetyl-CoA in the cytosol. acetyl adenylate:CoA acetyltransferase (EC 6.2.1.1), no gene assigned.

Subsystem: cis-genanyl-CoA degradation